Folate transport and metabolism - Aggregatibacter actinomycetemcomitans HK1651
KEGG pathway aah04981
Organism: Aggregatibacter actinomycetemcomitans HK1651 (Prokaryotes > Bacteria > other Gammaproteobacteria > Aggregatibacter)
The steps and any description are KEGG's general ones. This genome's genes are matched to them by orthology.
Class: Organismal Systems > Digestive system

Genes:
* CF65_01357: hypothetical protein [K01934; EC 6.3.3.2]
* CF65_00292: dihydrofolate reductase, putative [K00287; EC 1.5.1.3]
* CF65_02810: serine hydroxymethyltransferase, putative [K00600; EC 2.1.2.1]
* CF65_00200: thymidylate synthase, putative [K00560; EC 2.1.1.45]
